allOutput (diCenzo-GC/S_meliloti_pSymA_swapping): Pentose phosphate pathway
Organism: an organism or community that the file does not name
21 reactions and 35 genes.
The model file names no subsystems; reactions are grouped by the subsystem or pathway that their identifiers have in BiGG, VMH, KEGG or MetaCyc, so a group may be only a fragment of its pathway.

reaction | equation | compartment | EC | gene rule | PMID
ATP:D-ribose 5-phosphotransferase | ATP + D-Ribose <-> ADP + ribose-5-phosphate | cytosol | 2.7.1.15 | Annotated_BL225C.CDS.7198 | -
ATP:D-ribose-5-phosphate pyrophosphotransferase | ATP + ribose-5-phosphate <-> AMP + PRPP | cytosol | 2.7.6.1 | Annotated_BL225C.CDS.9307 | -
D-Ribose-5-phosphate ketol-isomerase | ribose-5-phosphate <-> D-Ribulose5-phosphate | cytosol | 5.3.1.6 | (Annotated_BL225C.CDS.9181 or Annotated_BL225C.CDS.13014) or Annotated_BL225C.CDS.8741 | -
D-Ribulose-5-phosphate 3-epimerase | D-Ribulose5-phosphate <-> D-Xylulose5-phosphate | cytosol | 5.1.3.1 | Annotated_BL225C.CDS.8642 or Annotated_BL225C.CDS.13184 | -
D-Xylulose 5-phosphate D-glyceraldehyde-3-phosphate-lyase | H+ + Phosphate + D-Xylulose5-phosphate -> H2O + Glyceraldehyde3-phosphate + Acetylphosphate | cytosol | 4.1.2.22, 4.1.2.9 | (Annotated_BL225C.CDS.10348) or (Annotated_BL225C.CDS.11287) | -
2-Deoxy-D-ribose-5-phosphate acetaldehyde-lyase | deoxyribose-5-phosphate <-> Glyceraldehyde3-phosphate + Acetaldehyde | cytosol | 4.1.2.4 | Annotated_BL225C.CDS.9520 or Annotated_BL225C.CDS.12588 | -
Sedoheptulose-7-phosphate:D-glyceraldehyde-3-phosphate | Glyceraldehyde3-phosphate + Sedoheptulose7-phosphate <-> ribose-5-phosphate + D-Xylulose5-phosphate | cytosol | 2.2.1.1 | (Annotated_BL225C.CDS.9727 or Annotated_BL225C.CDS.13179 or Annotated_BL225C.CDS.9530) or Annotated_BL225C.CDS.8584 or Annotated_BL225C.CDS.8585 | -
D-Ribose 1,5-phosphomutase | Ribose 1-phosphate <-> ribose-5-phosphate | cytosol | 5.4.2.2, 5.4.2.7 | Annotated_BL225C.CDS.10378 | -
Sedoheptulose-7-phosphate:D-glyceraldehyde-3-phosphate | Glyceraldehyde3-phosphate + Sedoheptulose7-phosphate <-> D-fructose-6-phosphate + D-Erythrose4-phosphate | cytosol | 2.2.1.2 | Annotated_BL225C.CDS.10001 | -
2-dehydro-3-deoxy-D-gluconate-6-phosphate | 2-Keto-3-deoxy-6-phosphogluconate <-> Pyruvate + Glyceraldehyde3-phosphate | cytosol | 4.1.2.-, 4.1.2.14 | Annotated_BL225C.CDS.9515 or Annotated_BL225C.CDS.9846 | -
D-Glucono-1,5-lactone lactonohydrolase | H2O + Gluconolactone -> H+ + GLCN | cytosol | 3.1.1.17 | Annotated_BL225C.CDS.11041 or Annotated_BL225C.CDS.12938 | -
D-gluconate hydro-lyase | GLCN -> H2O + 2-keto-3-deoxygluconate | cytosol | 4.2.1.140, 4.2.1.39 | Annotated_BL225C.CDS.10965 or Annotated_BL225C.CDS.12886 | -
ATP:2-dehydro-3-deoxy-D-gluconate 6-phosphotransferase | ATP + 2-keto-3-deoxygluconate <-> ADP + 2-Keto-3-deoxy-6-phosphogluconate | cytosol | 2.7.1.178, 2.7.1.45 | Annotated_BL225C.CDS.9365 | -
ATP:D-Gluconate 6-phosphotransferase | ATP + GLCN <-> ADP + 6-Phospho-D-gluconate | cytosol | 2.7.1.12 | Annotated_BL225C.CDS.12689 or Annotated_BL225C.CDS.12464 | -
6-Phospho-D-gluconate:NADP+ 2-oxidoreductase (decarboxylating) | NADP + 6-Phospho-D-gluconate -> NADPH + CO2 + D-Ribulose5-phosphate | cytosol | 1.1.1.351, 1.1.1.44 | Annotated_BL225C.CDS.8877 | -
6-Phospho-D-gluconate hydro-lyase | 6-Phospho-D-gluconate -> H2O + 2-Keto-3-deoxy-6-phosphogluconate | cytosol | 4.2.1.12 | Annotated_BL225C.CDS.7454 or Annotated_BL225C.CDS.11065 | -
D-Gluconate:(acceptor) 2-oxidoreductase | FAD + GLCN <-> FADH2 + 2-Dehydro-D-gluconate | cytosol | 1.1.99.3 | Annotated_BL225C.CDS.11401 or Annotated_BL225C.CDS.11402 | -
beta-D-Glucose-6-phosphate:NADP+ 1-oxoreductase | NADP + beta-D-Glucose 6-phosphate <-> NADPH + H+ + 6-phospho-D-glucono-1-5-lactone | cytosol | 1.1.1.49 | Annotated_BL225C.CDS.7456 | -
6-Phospho-D-glucono-1,5-lactone lactonohydrolase | H2O + 6-phospho-D-glucono-1-5-lactone -> H+ + 6-Phospho-D-gluconate | cytosol | 3.1.1.31 | Annotated_BL225C.CDS.7455 | -
2-Deoxy-D-ribose 1-phosphate 1,5-phosphomutase | deoxyribose-1-phosphate <-> deoxyribose-5-phosphate | cytosol | 5.4.2.7 | Annotated_BL225C.CDS.10378 | -
Deoxyribokinase | ADP + deoxyribose-5-phosphate <-> ATP + Thyminose | cytosol | 2.7.1.15 | Annotated_BL225C.CDS.10373 | -